One subsystem of Bl_obeum_A2162 (cumbof/muODE), a genome-scale metabolic model of an organism or community that the file does not name: 9 reactions and 4 genes.

reaction | equation | compartment | EC | gene rule | PMID
D-glucose-6-phosphate aldose-ketose-isomerase | D-glucose-6-phosphate ⇌ D-fructose-6-phosphate | cytosol | 5.3.1.9 | NZ_DS483516_1_166 | -
L-glutamine:D-fructose-6-phosphate isomerase (deaminating) | L-Glutamine + D-fructose-6-phosphate ⇌ L-Glutamate + D-Glucosamine phosphate | cytosol | 2.6.1.16 | NZ_DS483517_1_427 | -
L-glutamine:D-fructose-6-phosphate isomerase (deaminating) | L-Glutamine + 6-O-phosphonato-beta-D-fructofuranose ⇌ L-Glutamate + D-Glucosamine phosphate | cytosol | 2.6.1.16 | NZ_DS483517_1_427 | -
D-Glucosamine 1-phosphate 1,6-phosphomutase | D-Glucosamine1-phosphate ⇌ D-Glucosamine phosphate | cytosol | 5.4.2.10 | NZ_DS483516_1_107 | -
beta-D-Glucose 6-phosphate ketol-isomerase | beta-D-Glucose 6-phosphate ⇌ D-fructose-6-phosphate | cytosol | 5.3.1.9 | NZ_DS483516_1_166 | -
alpha-D-Glucose 6-phosphate ketol-isomerase | D-glucose-6-phosphate ⇌ beta-D-Glucose 6-phosphate | cytosol | 5.3.1.9 | NZ_DS483516_1_166 | -
Acetyl-CoA:D-glucosamine-1-phosphate N-acetyltransferase | Acetyl-CoA + D-Glucosamine1-phosphate → H+ + CoA + N-Acetyl-D-glucosamine1-phosphate | cytosol | 2.3.1.157 | NZ_DS483518_1_303 | -
UTP:N-acetyl-alpha-D-glucosamine-1-phosphate uridylyltransferase | UTP + N-Acetyl-D-glucosamine1-phosphate ⇌ PPi + UDP-N-acetylglucosamine | cytosol | 2.7.7.23 | NZ_DS483518_1_303 | -
alpha-D-Glucose 6-phosphate ketol-isomerase | 6-O-phosphonato-alpha-D-glucopyranose ⇌ 6-O-phosphonato-beta-D-fructofuranose | cytosol | 5.3.1.9 | NZ_DS483516_1_166 | -

Subsystem: UDP-N-acetyl-D-glucosamine biosynthesis I